One subsystem of 1309.331 (emmamglass/PATHGENN), a genome-scale metabolic model of Streptococcus mutans: 3 reactions and 7 genes.
The model file names no subsystems; reactions are grouped by the subsystem or pathway that their identifiers have in BiGG, VMH, KEGG or MetaCyc, so a group may be only a fragment of its pathway.
Gene identifiers with a prefix, such as smut:SMUGS5_03820, appear to be sequence matches in KEGG and can belong to other species.

1. ATP:carbamate phosphotransferase, EC 2.7.2.2
   Carbamate + ATP ⇌ ADP + Carbamoylphosphate  (cytosol)
   Genes: smut:SMUGS5_03820 or smu:SMU_859 or pmo:Pmob_1700 or haxi:HAALTHF_04080n or bvu:BVU_4041

2. ethylnitronate:oxygen 2-oxidoreductase (nitrite-forming), EC 1.13.12.16
   Ethylnitronate + O2 + H+ + FMNH2 ⇌ Nitrite + H2O + FMN + Acetaldehyde  (cytosol)
   Genes: abut:Ami103574_14870

3. ammonium-hydroxide:NADP+ oxidoreductase, EC 1.7.1.4
   3 NADH + 4 H+ + Nitrite → NH4OH + H2O + 3 NAD  (cytosol)
   Genes: ddh:Desde_2608

Subsystem: Nitrogen metabolism